Arginine and proline metabolism in Escherichia coli 2747800
Subsystem of AGORA2 Escherichia coli 2747800, a genome-scale metabolic model of Escherichia coli 2747800, version 2.01. It holds 45 reactions and 68 genes.

1. 1-Pyrroline-4-hydroxy-2-carboxylate aminohydrolase (decyclizing), EC 3.5.4.22
   1-Pyrroline-4-hydroxy-2-carboxylate + H2O + H+ <-> 2,5-Dioxopentanoate + Ammonium  (cytosol)
   Genes: EC2747800_RS02470

2. trans-4-Hydroxy-L-proline 2-epimerase, EC 5.1.1.8
   trans-4-hydroxy-L-proline <-> cis-4-Hydroxy-D-proline  (cytosol)
   Genes: WP_001733262.1

3. 5-deoxyadenosine nuclosidase
   5-Deoxyadenosine + H2O -> 5-deoxyribose + Adenine  (cytosol)

4. Trans-aconitate methyltransferase, EC 2.1.1.144
   trans-Aconitate + S-Adenosyl-L-methionine -> E-3-carboxy-2-pentenedioate 6-methyl ester + S-Adenosyl-L-homocysteine  (cytosol)
   Genes: WP_001286555.1 or EC2747800_RS08695

5. S-Adenosyl-L-methionine:[myelin-basic-protein]-arginine N-omega methyltransferase
   S-Adenosyl-L-methionine + [Myeline basic protein] L-arginine <-> S-Adenosyl-L-homocysteine + H+ + [Myeline basic protein] N(omega)-methyl-L-arginine  (cytosol)
   Genes: WP_000096010.1

6. acetylornithine transaminase, EC 2.6.1.11
   N(2)-acetyl-L-ornithine + 2-Oxoglutarate <-> 2-acetamido-5-oxopentanoate + L-glutamate  (cytosol)
   Genes: 1116010.3.4291_7.peg

7. glutamate 5-kinase, EC 2.7.2.11
   ATP + L-glutamate -> ADP + L-Glutamate 5-phosphate  (cytosol)
   Genes: 1116010.3.274.peg

8. Glutamate-5-semialdehyde dehydrogenase, reversible, EC 1.2.1.41
   L-Glutamate 5-phosphate + H+ + NADPH <-> L-Glutamate 5-semialdehyde + NADP+ + phosphate  (cytosol)
   Genes: 1116010.3.275.peg

9. ornithine transacetylase, EC 2.3.1.35
   N(2)-acetyl-L-ornithine + L-glutamate <-> N-acetyl-L-glutamate(2-) + Ornithine  (cytosol)
   Genes: 1116010.3.4290.peg

10. acetylglutamate kinase, EC 2.7.2.8
   N-acetyl-L-glutamate(2-) + ATP -> N-acetyl-L-gamma-glutamyl phosphate(3-) + ADP  (cytosol)
   Genes: (EC2747800_RS21865 or WP_001355792.1) or (EC2747800_RS21865 or WP_001355792.1)

11. L-Arginine:glycine amidinotransferase
   4-Aminobutanoate + L-arginine <-> 4-Guanidinobutanoate + Ornithine  (cytosol)
   Genes: WP_000130189.1 or EC2747800_RS21805 or EC2747800_RS00020 or EC2747800_RS05065 or EC2747800_RS13650

12. 4-Guanidinobutanoate amidinohydrolase
   4-Guanidinobutanoate + H2O <-> 4-Aminobutanoate + Urea  (cytosol)
   Genes: WP_001732610.1 or EC2747800_RS02115

13. Adenosylmethionine Decarboxylase, EC 4.1.1.50
   S-Adenosyl-L-methionine + H+ -> S-Adenosylmethioninamine + CO2  (cytosol)
   Genes: EC2747800_RS00580

14. allophanate hydrolase, EC 3.5.1.54
   Allophanate + H2O + 3 H+ -> 2 CO2 + 2 Ammonium  (cytosol)
   Genes: EC2747800_RS03880 and EC2747800_RS03885

15. amidase, EC 3.5.1.4
   4-Guanidinobutanamide + H2O -> 4-Guanidinobutanoate + Ammonium  (cytosol)
   Genes: EC2747800_RS01280

16. amidase, EC 3.5.1.4
   H2O + 2-Phenylacetamide -> Ammonium + phenylacetate  (cytosol)
   Genes: EC2747800_RS01280

17. amidase, EC 3.5.1.4
   Acetamide + H2O -> Acetate + Ammonium  (cytosol)
   Genes: EC2747800_RS01280

18. amidase, EC 3.5.1.4
   Acrylamide + H2O -> acrylate + Ammonium  (cytosol)
   Genes: EC2747800_RS01280

19. arginine decarboxylase, EC 4.1.1.19
   L-arginine + H+ -> agmatinium(2+) + CO2  (cytosol)
   Genes: EC2747800_RS22610 or EC2747800_RS16465 or (WP_001295380.1 or WP_001733580.1)

20. agmatinase, EC 3.5.3.11
   agmatinium(2+) + H2O -> Putrescine + Urea  (cytosol)
   Genes: WP_000105566.1 or EC2747800_RS16455

21. Spermidine:putrescine 4-aminobutyltransferase
   Putrescine + Spermidine <-> trimethylenediaminium + Homospermidine  (cytosol)
   Genes: EC2747800_RS21760 or WP_001352864.1

22. Putrescine:putrescine 4-aminobutyltransferase (ammonia-forming)
   2 Putrescine <-> Homospermidine + Ammonium  (cytosol)
   Genes: WP_001352864.1 or EC2747800_RS21760

23. Putrescine Transaminase, EC 2.6.1.29
   2-Oxoglutarate + Putrescine -> 4-Aminobutanal + L-glutamate  (cytosol)
   Genes: EC2747800_RS17705 or WP_001297164.1

24. Arginine racemase
   L-arginine <-> D-arginine  (cytosol)
   Genes: EC2747800_RS13135 or EC2747800_RS21200

25. Arginine succinyltransferase, EC 2.3.1.109
   L-arginine + Succinyl-CoA -> CoA + H+ + N2-Succinyl-L-arginine  (cytosol)
   Genes: EC2747800_RS10055 or WP_000989414.1

26. Succinylarginine dihydrolase, EC 2.6.1.69
   2 H2O + 2 H+ + N2-Succinyl-L-arginine -> CO2 + 2 Ammonium + N2-Succinyl-L-ornithine  (cytosol)
   Genes: EC2747800_RS10045 or WP_000995007.1

27. Succinylornithine transaminase, EC 2.6.1.81
   2-Oxoglutarate + N2-Succinyl-L-ornithine -> L-glutamate + N2-Succinyl-L-glutamate 5-semialdehyde  (cytosol)
   Genes: EC2747800_RS10060

28. Succinylglutamic semialdehyde dehydrogenase, EC 1.2.1.71
   H2O + NAD+ + N2-Succinyl-L-glutamate 5-semialdehyde -> 2 H+ + NADH + N2-Succinyl-L-glutamate  (cytosol)
   Genes: EC2747800_RS10050

29. Succinylglutamate desuccinylase, EC 3.5.1.96
   H2O + N2-Succinyl-L-glutamate -> L-glutamate + Succinate  (cytosol)
   Genes: (WP_000368501.1 or EC2747800_RS10040) or (EC2747800_RS10040 or WP_000368501.1)

30. Carbamate kinase
   ATP + CO2 + Ammonium -> ADP + Carbamoyl phosphate + 2 H+  (cytosol)
   Genes: WP_000661649.1 or WP_001487008.1 or EC2747800_RS02025 or EC2747800_RS03020

31. N-acetylornithine carbamoyltransferase, EC 2.1.3.9
   N(2)-acetyl-L-ornithine + Carbamoyl phosphate -> N-Acetyl-L-citrulline + phosphate  (cytosol)
   Genes: EC2747800_RS13655 or EC2747800_RS16410 or WP_000098614.1 or WP_001484761.1

32. Creatinine iminohydrolase
   creatinine + H2O + H+ <-> N-Methylhydantoin + Ammonium  (cytosol)
   Genes: EC2747800_RS07570 or WP_001176295.1

33. L-Erythro-4-Hydroxyglutamate:2-Oxoglutarate Aminotransferase, EC 2.6.1.1
   2-Oxoglutarate + erythro-4-hydroxy-L-glutamate(1-) -> 4-hydroxy-2-oxoglutarate(2-) + L-glutamate  (cytosol)
   Genes: WP_000462687.1 or EC2747800_RS05590

34. 2-dehydro-3-deoxy-phosphogluconate aldolase, EC 4.1.2.14
   4-hydroxy-2-oxoglutarate(2-) <-> glyoxylate + Pyruvate  (cytosol)
   Genes: ((EC2747800_RS16420 or EC2747800_RS10620) and EC2747800_RS10620) or (EC2747800_RS16420 or EC2747800_RS10620)

35. gamma-glutamyl-gamma aminobutyric acid dehydrogenase, EC 1.2.1.-
   gamma-glutamyl-gamma-butyraldehyde + H2O + NADP+ <-> gamma-glutamyl-gamma aminobutyric acid + 2 H+ + NADPH  (cytosol)
   Genes: EC2747800_RS07705 or (WP_001289162.1 or WP_000799956.1 or EC2747800_RS19465)

36. Gamma-glutamyl-gamma aminobutyric acid dehydrogenase, NAD, EC 1.2.1.-
   gamma-glutamyl-gamma-butyraldehyde + H2O + NAD+ <-> gamma-glutamyl-gamma aminobutyric acid + 2 H+ + NADH  (cytosol)
   Genes: EC2747800_RS07705 or (WP_000799956.1 or WP_001289162.1 or EC2747800_RS19465)

37. methylthioadenosine nucleosidase, EC 3.2.2.16
   5-Methylthioadenosine + H2O -> 5-Methylthio-D-ribose + Adenine  (cytosol)
   Genes: EC2747800_RS00780 and EC2747800_RS00780

38. L-ProlineNADP+ 5-oxidoreductase, EC 1.5.1.2
   NADP+ + L-proline <-> 1-Pyrroline-5-carboxylate + 2 H+ + NADPH  (cytosol)
   Genes: EC2747800_RS02330 or WP_001295331.1

39. L-ProlineNAD+ 5-Oxidoreductase, EC 1.5.1.2, 1.5.99.8
   NAD+ + L-proline -> 1-Pyrroline-5-carboxylate + 2 H+ + NADH  (cytosol)
   Genes: WP_001295331.1 or EC2747800_RS02330

40. Proline Dehydrogenase, EC 1.5.-.-, 1.5.99.8
   FAD + L-proline -> 1-Pyrroline-5-carboxylate + FADH2 + H+  (cytosol)
   Genes: EC2747800_RS06045

41. Proline dehydrogenase (trans-4-Hydroxy-L-proline), EC 1.5.99.8
   trans-4-hydroxy-L-proline + FAD <-> L-1-Pyrroline-3-hydroxy-5-carboxylate + FADH2 + H+  (cytosol)
   Genes: EC2747800_RS06045

42. Glutathionylspermidine amidase, EC 3.5.1.78
   Glutathionylspermidine + H2O -> Reduced glutathione + Spermidine  (cytosol)
   Genes: EC2747800_RS17270

43. Glutathionylspermidine synthetase, EC 6.3.1.8
   ATP + Reduced glutathione + Spermidine -> ADP + Glutathionylspermidine + H+ + phosphate  (cytosol)
   Genes: WP_001733595.1 or EC2747800_RS17270

44. Spermidine acetyltransferase, EC 2.3.1.57
   Acetyl-CoA + Spermidine -> N(1)-acetylspermidinium(2+) + CoA + H+  (cytosol)
   Genes: WP_001138581.1 or EC2747800_RS09195

45. Spermidine acetyltransferase (N8), EC 2.3.1.57, 2.6.1.29
   Acetyl-CoA + Spermidine -> CoA + H+ + N(8)-acetylspermidinium(2+)  (cytosol)
   Genes: EC2747800_RS09195 or WP_001138581.1